iIT341_20260219_9430 (ranaabarghout/kinGEMs): Citric Acid Cycle
Organism: Helicobacter pylori 26695
4 reactions and 4 genes.
The model file names no subsystems; reactions are grouped by the subsystem or pathway that their identifiers have in BiGG, VMH, KEGG or MetaCyc, so a group may be only a fragment of its pathway.

- Acetyl-CoA + H2O + Oxaloacetate → Citrate + CoA + H+ in the cytosol. Citrate synthase (EC 2.3.3.16, 2.3.3.1, 2.3.3.3), encoded by gltA [HP0026].
- Citrate → Isocitrate in the cytosol. Aconitate hydratase (EC 4.2.1.3), encoded by HP0779.
- Isocitrate + NADP+ → 2-Oxoglutarate + CO2 + NADPH in the cytosol. Isocitrate dehydrogenase (NADP) (EC 1.1.1.42), encoded by HP0027.
- Fumarate + H2O → L-Malate in the cytosol. Fumarase (EC 4.2.1.2), encoded by fumC [HP1325].

Genes: gltA, HP0779, fumC, HP0027